# Cysteine and methionine metabolism - Lactiplantibacillus plantarum ST-III
KEGG pathway lps00270
Organism: Lactiplantibacillus plantarum ST-III (Prokaryotes > Bacteria > Bacilli > Lactiplantibacillus)
The steps and any description are KEGG's general ones. This genome's genes are matched to them by orthology.
Class: Metabolism > Amino acid metabolism

Cysteine and methionine are sulfur-containing amino acids. Cysteine is synthesized from serine through different pathways in different organism groups. In bacteria and plants, cysteine is converted from serine (via acetylserine) by transfer of hydrogen sulfide. In animals, methionine-derived homocysteine is used as sulfur source and its condensation product with serine (cystathionine) is converted to cysteine. Cysteine is metabolized to pyruvate in multiple routes. Methionine is an essential amino acid, which animals cannot synthesize. In bacteria and plants, methionine is synthesized from aspartate. S-Adenosylmethionine (SAM), synthesized from methionine and ATP, is a methyl group donor in many important transfer reactions including DNA methylation for regulation of gene expression. SAM may also be used to regenerate methionine in the methionine salvage pathway.

## Methionine biosynthesis, aspartate => homoserine => methionine (module M00017, complete in this genome)
1) L-Aspartate => 4-Phospho-L-aspartate. ATP + L-Aspartate <=> ADP + 4-Phospho-L-aspartate (R00480, EC 2.7.2.4). Catalysed by aspartate kinase: thrA1 (LPST_C0787), thrA2 (LPST_C1911).
2) 4-Phospho-L-aspartate => L-Aspartate 4-semialdehyde. L-Aspartate 4-semialdehyde + Orthophosphate + NADP+ <=> 4-Phospho-L-aspartate + NADPH + H+ (R02291, EC 1.2.1.11). Catalysed by aspartate-semialdehyde dehydrogenase: asd2 (LPST_C2117).
3) L-Aspartate 4-semialdehyde <=> L-Homoserine. L-Homoserine + NAD+ <=> L-Aspartate 4-semialdehyde + NADH + H+ (R01773, EC 1.1.1.3). Catalysed by homoserine dehydrogenase: hom2 (LPST_C0477), hom1 (LPST_C2089). Alternatively: L-Homoserine + NADP+ <=> L-Aspartate 4-semialdehyde + NADPH + H+ (R01775, EC 1.1.1.3). Catalysed by homoserine dehydrogenase: hom2, hom1.
4) L-Homoserine <=> O-Succinyl-L-homoserine. Succinyl-CoA + L-Homoserine <=> CoA + O-Succinyl-L-homoserine (R01777, EC 2.3.1.46). Catalysed by homoserine O-succinyltransferase/O-acetyltransferase: metA (LPST_C2091).
5) O-Succinyl-L-homoserine => L-Cystathionine. O-Succinyl-L-homoserine + L-Cysteine <=> L-Cystathionine + Succinate (R03260, EC 2.5.1.48). Catalysed by cystathionine gamma-synthase: metB (LPST_C2165).
6) From the product of step 3: L-Homoserine => O-Phospho-L-homoserine. ATP + L-Homoserine <=> ADP + O-Phospho-L-homoserine (R01771, EC 2.7.1.39). Catalysed by homoserine kinase: thrB (LPST_C0478).
7) O-Phospho-L-homoserine => L-Cystathionine. Reaction R13363. No gene is listed for this step.
8) L-Cystathionine => L-Homocysteine. L-Cystathionine + H2O <=> L-Homocysteine + Ammonia + Pyruvate (R01286, EC 4.4.1.13). Catalysed by cysteine-S-conjugate beta-lyase: metC1 (LPST_C0208); cysteine-S-conjugate beta-lyase: LPST_C2261, patB (LPST_C2381).
9) L-Homocysteine => L-Methionine. 5-Methyltetrahydrofolate + L-Homocysteine <=> Tetrahydrofolate + L-Methionine (R00946, EC 2.1.1.13). Catalysed by methionine synthase / methylenetetrahydrofolate reductase (NADH): metH (LPST_C1102). Alternatively: 5-Methyltetrahydropteroyltri-L-glutamate + L-Homocysteine <=> Tetrahydropteroyltri-L-glutamate + L-Methionine (R04405, EC 2.1.1.14). Catalysed by 5-methyltetrahydropteroyltriglutamate--homocysteine methyltransferase: metE (LPST_C1103).

## Cysteine biosynthesis, serine => cysteine (module M00021, complete in this genome)
1) L-Serine <=> O-Acetyl-L-serine. L-Serine + Acetyl-CoA <=> O-Acetyl-L-serine + CoA (R00586, EC 2.3.1.30). Catalysed by serine O-acetyltransferase: cysE (LPST_C0207).
2) O-Acetyl-L-serine + Hydrogen sulfide => L-Cysteine. O-Acetyl-L-serine + Hydrogen sulfide <=> L-Cysteine + Acetate (R00897, EC 2.5.1.47). Catalysed by cysteine synthase: cysK (LPST_C0209).

## Cysteine biosynthesis, methionine => cysteine (module M00609, partly present)
1) L-Methionine => S-Adenosyl-L-methionine. Orthophosphate + Diphosphate + S-Adenosyl-L-methionine <=> ATP + L-Methionine + H2O (R00177, EC 2.5.1.6). Catalysed by S-adenosylmethionine synthetase: LPST_C1054.
2) S-Adenosyl-L-methionine => S-Adenosyl-L-homocysteine. Reaction R10404. No gene is listed for this step.
3) S-Adenosyl-L-homocysteine => S-Ribosyl-L-homocysteine. S-Adenosyl-L-homocysteine + H2O <=> S-Ribosyl-L-homocysteine + Adenine (R00194, EC 3.2.2.9). Catalysed by adenosylhomocysteine nucleosidase: mtn (LPST_C1799).
4) S-Ribosyl-L-homocysteine => L-Homocysteine. S-Ribosyl-L-homocysteine <=> (S)-4,5-Dihydroxypentane-2,3-dione + L-Homocysteine (R01291, EC 4.4.1.21). Catalysed by S-ribosylhomocysteine lyase: luxS (LPST_C0602).
5) L-Homocysteine => L-Cystathionine. Reaction R10305. No gene is listed for this step.
6) L-Cystathionine <=> L-Cysteine. Reaction R01001. No gene is listed for this step.

## Further reactions
5'-Methylthioadenosine => 5-Methylthio-D-ribose. 5'-Methylthioadenosine + H2O <=> Adenine + 5-Methylthio-D-ribose (R01401, EC 3.2.2.9). Catalysed by adenosylhomocysteine nucleosidase: mtn.
4-Methylthio-2-oxobutanoic acid <=> L-Methionine. L-Glutamine + 4-Methylthio-2-oxobutanoic acid <=> 2-Oxoglutaramate + L-Methionine (R12507, EC 2.6.1.117). Catalysed by L-glutamine---4-(methylsulfanyl)-2-oxobutanoate aminotransferase: LPST_C0285.
Methanethiol => L-Methionine. O-Acetyl-L-homoserine + Methanethiol <=> L-Methionine + Acetate (R00651, EC 2.5.1.49). Catalysed by O-acetylhomoserine (thiol)-lyase: metY (LPST_C2090).
L-Homocysteine => L-Methionine. S-Methyl-L-methionine + L-Homocysteine <=> 2 L-Methionine (R11063, EC 2.1.1.10). Catalysed by homocysteine S-methyltransferase: mmuM (LPST_C1051).
L-Homoserine => O-Acetyl-L-homoserine. Acetyl-CoA + L-Homoserine <=> CoA + O-Acetyl-L-homoserine (R01776, EC 2.3.1.31). Catalysed by homoserine O-succinyltransferase/O-acetyltransferase: metA.
O-Acetyl-L-homoserine => L-Homocysteine. O-Acetyl-L-homoserine + Hydrogen sulfide <=> L-Homocysteine + Acetate (R01287, EC 2.5.1.49). Catalysed by O-acetylhomoserine (thiol)-lyase: metY.
O-Acetyl-L-homoserine => L-Homocysteine. O-Acetyl-L-homoserine + Thiosulfate + Thioredoxin + H+ <=> L-Homocysteine + Sulfite + Thioredoxin disulfide + Acetate (R02026). Catalysed by cystathionine gamma-synthase: metB; O-acetylhomoserine (thiol)-lyase: metY.
O-Acetyl-L-homoserine => L-Cystathionine. O-Acetyl-L-homoserine + L-Cysteine <=> L-Cystathionine + Acetate (R03217, EC 2.5.1.48). Catalysed by cystathionine gamma-synthase: metB.
O-Succinyl-L-homoserine => 2-Oxobutanoate. O-Succinyl-L-homoserine + H2O <=> 2-Oxobutanoate + Succinate + Ammonia (R00999, EC 2.5.1.48). Catalysed by cystathionine gamma-synthase: metB.
2-Oxobutanoate <=> (S)-2-Aminobutanoate. (S)-2-Aminobutanoate + 2-Oxoglutarate <=> 2-Oxobutanoate + L-Glutamate (R10991, EC 2.6.1.42). Catalysed by branched-chain amino acid aminotransferase: bcaT (LPST_C1985).
(S)-2-Aminobutanoate => gamma-L-Glutamyl-L-2-aminobutyrate. ATP + L-Glutamate + (S)-2-Aminobutanoate <=> ADP + Orthophosphate + gamma-L-Glutamyl-L-2-aminobutyrate (R10993, EC 6.3.2.2). Catalysed by glutamate---cysteine ligase: gshA (LPST_C1925).
O-Succinyl-L-homoserine => L-Homocysteine. O-Succinyl-L-homoserine + Hydrogen sulfide <=> L-Homocysteine + Succinate (R01288, EC 2.5.1.48). Catalysed by cystathionine gamma-synthase: metB.
L-Cysteine <=> Pyruvate. L-Cysteine + H2O <=> Hydrogen sulfide + Pyruvate + Ammonia (R00782, EC 4.4.1.13). Catalysed by cysteine-S-conjugate beta-lyase: metC1; cysteine-S-conjugate beta-lyase: LPST_C2261, patB.
Mercaptopyruvate => 3-Mercaptolactate. 3-Mercaptolactate + NAD+ <=> Mercaptopyruvate + NADH + H+ (R03104, EC 1.1.1.27). Catalysed by L-lactate dehydrogenase: hicD1 (LPST_C0295), ldhL1 (LPST_C0446), ldh (LPST_C0882), hicD2 (LPST_C1010), hicD3 (LPST_C1952).
L-Cystine => Thiocysteine. L-Cystine + H2O <=> Pyruvate + Ammonia + Thiocysteine (R02408, EC 4.4.1.13). Catalysed by cysteine-S-conjugate beta-lyase: metC1; cysteine-S-conjugate beta-lyase: LPST_C2261, patB.
L-Serine => Dehydroalanine. L-Serine <=> Dehydroalanine + H2O (R00590, EC 4.3.1.17). Catalysed by L-serine dehydratase: sdhB (LPST_C0410), sdhA (LPST_C0411).
O-Phospho-L-serine <=> 3-Phosphonooxypyruvate. O-Phospho-L-serine + 2-Oxoglutarate <=> 3-Phosphonooxypyruvate + L-Glutamate (R04173, EC 2.6.1.52). Catalysed by phosphoserine aminotransferase: serC (LPST_C0166).
3-Phosphonooxypyruvate <=> 3-Phospho-D-glycerate. 3-Phospho-D-glycerate + NAD+ <=> 3-Phosphonooxypyruvate + NADH + H+ (R01513, EC 1.1.1.95). Catalysed by D-3-phosphoglycerate dehydrogenase / 2-oxoglutarate reductase: serA1 (LPST_C0165).
O-Phospho-L-serine => L-Cysteine. O-Phospho-L-serine + Hydrogen sulfide <=> L-Cysteine + Orthophosphate (R07274, EC 2.5.1.47). Catalysed by cysteine synthase: cysK.
L-Methionine S-oxide => L-Methionine. L-Methionine + Thioredoxin disulfide + H2O <=> L-Methionine S-oxide + Thioredoxin (R02025, EC 1.8.4.14). Catalysed by L-methionine (R)-S-oxide reductase: LPST_C1930.

## Modules complete in this genome
Cysteine biosynthesis, serine => cysteine (M00021)
Methionine biosynthesis, aspartate => homoserine => methionine (M00017)
